L-idonate degradation in an organism or community that the file does not name
Subsystem of allOutput (diCenzo-GC/S_meliloti_pSymA_swapping), a genome-scale metabolic model of an organism or community that the file does not name. It holds 3 reactions and 2 genes.
The model file names no subsystems; reactions are grouped by the subsystem or pathway that their identifiers have in BiGG, VMH, KEGG or MetaCyc, so a group may be only a fragment of its pathway.

- NADP + GLCN ⇌ NADPH + H+ + 5-Dehydrogluconate in the cytosol. D-Gluconate:NADP+ 5-oxidoreductase (EC 1.1.1.69), encoded by Annotation_Ak83.CDS.9817.
- NAD + L-Idonate ⇌ NADH + H+ + 5-Dehydrogluconate in the cytosol. L-Idonate:NAD oxidoreductase (EC 1.1.1.264, 1.1.1.366), encoded by Annotation_Ak83.CDS.9220.
- NADP + L-Idonate ⇌ NADPH + H+ + 5-Dehydrogluconate in the cytosol. L-Idonate:NADP oxidoreductase (EC 1.1.1.128, 1.1.1.264), encoded by Annotation_Ak83.CDS.9220.

Genes: Annotation_Ak83.CDS.9817, Annotation_Ak83.CDS.9220